Cardiolipin Biosynthesis CL(i-15:0/i-15:0/i-18:0/i-24:0) (PW600070)

Organism: Bos taurus
Category: Metabolic
Propagated by homology from PW452091

Description
Cardiolipin (CL) is an important component of the inner mitochondrial membrane where it constitutes about 20% of the total lipid composition. It is essential for the optimal function of numerous enzymes that are involved in mitochondrial energy metabolism (Wikipedia). Cardiolipin biosynthesis occurs mainly in the mitochondria, but there also exists an alternative synthesis route for CDP-diacylglycerol that takes place in the endoplasmic reticulum. This second route may supplement this pathway. All membrane-localized enzymes are coloured dark green in the image. First, dihydroxyacetone phosphate (or glycerone phosphate) from glycolysis is used by the cytosolic enzyme glycerol-3-phosphate dehydrogenase [NAD(+)] to synthesize sn-glycerol 3-phosphate. Second, the mitochondrial outer membrane enzyme glycerol-3-phosphate acyltransferase esterifies an acyl-group to the sn-1 position of sn-glycerol 3-phosphate to form 1-acyl-sn-glycerol 3-phosphate (lysophosphatidic acid or LPA). Third, the enzyme 1-acyl-sn-glycerol-3-phosphate acyltransferase converts LPA into phosphatidic acid (PA or 1,2-diacyl-sn-glycerol 3-phosphate) by esterifying an acyl-group to the sn-2 position of the glycerol backbone. PA is then transferred to the inner mitochondrial membrane to continue cardiolipin synthesis. Fourth, magnesium-dependent phosphatidate cytidylyltransferase catalyzes the conversion of PA into CDP-diacylglycerol. Fifth, CDP-diacylglycerol--glycerol-3-phosphate 3-phosphatidyltransferase synthesizes phosphatidylglycerophosphate (PGP). Sixth, phosphatidylglycerophosphatase and protein-tyrosine phosphatase dephosphorylates PGP to form phosphatidylglycerol (PG). Last, cardiolipin synthase catalyzes the synthesis of cardiolipin by transferring a phosphatidyl group from a second CDP-diacylglycerol to PG. It requires a divalent metal cation cofactor.

Reactions among these elements
1. Dihydroxyacetone phosphate + NADH => Glycerol 3-phosphate + NAD; enzyme: Glycerol-3-phosphate dehydrogenase [NAD(+)], cytoplasmic (GPD1)
2. Isopentadecanoyl-CoA + Glycerol 3-phosphate => Coenzyme A + LysoPA(i-15:0/0:0); enzyme: Glycerol-3-phosphate acyltransferase

Proteins
Glycerol-3-phosphate dehydrogenase [NAD(+)], cytoplasmic (GPD1, Q5EA88); Glycerol-3-phosphate dehydrogenase [NAD(+)], cytoplasmic (GPD1, Q2HJE6); Phosphatidate cytidylyltransferase 2 (CDS2, A0JNC1); CDP-diacylglycerol--glycerol-3-phosphate 3-phosphatidyltransferase, mitochondrial (PGS1, Q2KJ28); Glycerol-3-phosphate acyltransferase; 1-Acyl-sn-glycerol-3-phosphate acyltransferase epsilon; Phosphatidylglycerophosphatase and protein-tyrosine phosphatase 1; Cardiolipin synthase

Genes in the diagram
GPAM, AGPAT4, PTPMT1, CRLS1

Metabolites
CDP-DG(i-15:0/i-15:0); CDP-DG(i-18:0/i-24:0); Coenzyme A; Cytidine monophosphate; Cytidine triphosphate; Dihydroxyacetone phosphate; Glycerol 3-phosphate; Hydrogen Ion; Isopentadecanoyl-CoA; LysoPA(i-15:0/0:0); NAD; NADH; PA(i-15:0/i-15:0); PG(16:0/16:0); Phosphate; Pyrophosphate; Water